One subsystem of SRR9220244.asm1 (Gibbons-Lab/2021_microbiome_course_data), a genome-scale metabolic model of an organism or community that the file does not name: 31 reactions and 35 genes.
The model file names no subsystems; reactions are grouped by the subsystem or pathway that their identifiers have in BiGG, VMH, KEGG or MetaCyc, so a group may be only a fragment of its pathway.

1. Phosphoribosylaminoimidazole carboxylase (mutase rxn), EC 5.4.99.18
   5-amino-1-(5-phospho-D-ribosyl)imidazole-4-carboxylate ⇌ 5-phosphoribosyl-5-carboxyaminoimidazole  (cytosol)
   Genes: k141_95_10

2. Aminoimidazole riboside kinase
   Aminoimidazole-riboside + ATP → ADP + 5-amino-1-(5-phospho-D-ribosyl)imidazole + 3 H+  (cytosol)
   Genes: k141_207_28

3. Phosphoribosylaminoimidazole carboxylase, EC 6.3.4.18
   5-amino-1-(5-phospho-D-ribosyl)imidazole + ATP + Bicarbonate → 5-phosphoribosyl-5-carboxyaminoimidazole + ADP + H+ + Phosphate  (cytosol)
   Genes: k141_95_11

4. Aspartate carbamoyltransferase, EC 2.1.3.2
   L-Aspartate + Carbamoyl phosphate → N-Carbamoyl-L-aspartate + H+ + Phosphate  (cytosol)
   Genes: k141_227_6 or k141_277_78 or (k141_227_6 and k141_227_7)

5. Dihydroorotase, EC 3.5.2.3
   (S)-Dihydroorotate + H2O ⇌ N-Carbamoyl-L-aspartate + H+  (cytosol)
   Genes: k141_180_11 or k141_200_3 or k141_227_6 or k141_233_84

6. CTP synthase (glutamine), EC 6.3.4.2
   ATP + L-Glutamine + H2O + UTP → ADP + CTP + L-Glutamate + 2 H+ + Phosphate  (cytosol)
   Genes: k141_257_96

7. Dihydoorotic acid dehydrogenase (quinone8)
   (S)-Dihydroorotate + Ubiquinone-8 → Orotate + Ubiquinol-8  (cytosol)
   Genes: k141_233_181

8. Orotate phosphoribosyltransferase, EC 2.4.2.10
   Orotidine 5'-phosphate + Diphosphate ⇌ Orotate + 5-Phospho-alpha-D-ribose 1-diphosphate  (cytosol)
   Genes: k141_273_24

9. Glutamine phosphoribosyldiphosphate amidotransferase, EC 2.4.2.14
   L-Glutamine + H2O + 5-Phospho-alpha-D-ribose 1-diphosphate → L-Glutamate + Diphosphate + 5-Phospho-beta-D-ribosylamine  (cytosol)
   Genes: k141_130_127

10. Phosphoribosylglycinamide synthase, EC 6.3.4.13
   ATP + Glycine + 5-Phospho-beta-D-ribosylamine ⇌ ADP + N1-(5-Phospho-D-ribosyl)glycinamide + H+ + Phosphate  (cytosol)
   Genes: k141_169_27

11. Phosphoribosylglycinamide formyltransferase, EC 2.1.2.2
   10-Formyltetrahydrofolate + N1-(5-Phospho-D-ribosyl)glycinamide ⇌ N2-Formyl-N1-(5-phospho-D-ribosyl)glycinamide + H+ + 5,6,7,8-Tetrahydrofolate  (cytosol)
   Genes: k141_132_43 or k141_169_27 or k141_90_157

12. Phosphoribosylformylglycinamidine synthase, EC 6.3.5.3
   ATP + N2-Formyl-N1-(5-phospho-D-ribosyl)glycinamide + L-Glutamine + H2O → ADP + 2-(Formamido)-N1-(5-phospho-D-ribosyl)acetamidine + L-Glutamate + 2 H+ + Phosphate  (cytosol)
   Genes: k141_268_38

13. Phosphoribosylaminoimidazole synthase, EC 6.3.3.1
   ATP + 2-(Formamido)-N1-(5-phospho-D-ribosyl)acetamidine → ADP + 5-amino-1-(5-phospho-D-ribosyl)imidazole + H+ + Phosphate  (cytosol)
   Genes: k141_132_42 or k141_169_27

14. Phosphoribosylaminoimidazolecarboxamide formyltransferase, EC 2.1.2.3
   10-Formyltetrahydrofolate + 5-Amino-1-(5-Phospho-D-ribosyl)imidazole-4-carboxamide ⇌ 5-Formamido-1-(5-phospho-D-ribosyl)imidazole-4-carboxamide + 5,6,7,8-Tetrahydrofolate  (cytosol)
   Genes: k141_169_28

15. IMP cyclohydrolase, EC 2.1.2.3, 3.5.4.10
   H2O + IMP ⇌ 5-Formamido-1-(5-phospho-D-ribosyl)imidazole-4-carboxamide  (cytosol)
   Genes: k141_169_28

16. GAR transformylase-T, EC 2.1.2.-
   ATP + Formate + N1-(5-Phospho-D-ribosyl)glycinamide → ADP + N2-Formyl-N1-(5-phospho-D-ribosyl)glycinamide + H+ + Phosphate  (cytosol)
   Genes: k141_132_43 or k141_90_157

17. Dihydroorotic acid (menaquinone-8)
   (S)-Dihydroorotate + Menaquinone 8 → Menaquinol 8 + Orotate  (cytosol)
   Genes: k141_233_181

18. Dihydoorotic acid dehydrogenase  irreversible, EC 1.3.99.11
   (S)-Dihydroorotate + O2 → Hydrogen peroxide + Orotate  (cytosol)
   Genes: k141_207_14 or k141_233_181

19. Orotidine-5'-phosphate decarboxylase, EC 4.1.1.23
   H+ + Orotidine 5'-phosphate → CO2 + UMP  (cytosol)
   Genes: k141_254_27 or k141_273_24

20. Phosphoribosylaminoimidazolesuccinocarboxamide synthase, EC 6.3.2.6
   5-amino-1-(5-phospho-D-ribosyl)imidazole-4-carboxylate + L-Aspartate + ATP → (S)-2-[5-Amino-1-(5-phospho-D-ribosyl)imidazole-4-carboxamido]succinate + ADP + H+ + Phosphate  (cytosol)
   Genes: k141_132_18

21. Adenylosuccinate lyase, EC 4.3.2.2
   (S)-2-[5-Amino-1-(5-phospho-D-ribosyl)imidazole-4-carboxamido]succinate ⇌ 5-Amino-1-(5-Phospho-D-ribosyl)imidazole-4-carboxamide + Fumarate  (cytosol)
   Genes: k141_233_13

22. Adenylsuccinate lyase, EC 4.3.2.2
   N6-(1,2-Dicarboxyethyl)-AMP ⇌ AMP + Fumarate  (cytosol)
   Genes: k141_233_13

23. Fumarate dependent DHORD, EC 1.3.98.1
   (S)-Dihydroorotate + Fumarate → Orotate + Succinate  (cytosol)
   Genes: k141_233_181

24. Pseudouridine kinase
   ATP + Pseudouridine → ADP + H+ + Pseudouridine 5 phosphate  (cytosol)
   Genes: k141_145_24

25. YUMP synthetase
   Alpha-D-Ribose 5-phosphate + Uracil ⇌ H2O + Pseudouridine 5 phosphate  (cytosol)
   Genes: k141_145_25 or k141_277_53 or k141_68_55 or (k141_145_6 and k141_254_11 and k141_43_2)

26. Adenylosuccinate synthase, EC 6.3.4.4
   L-Aspartate + GTP + IMP → N6-(1,2-Dicarboxyethyl)-AMP + GDP + 2 H+ + Phosphate  (cytosol)
   Genes: k141_39_27

27. Guanylate kinase  GMPdATP, EC 2.7.4.8
   DATP + GMP ⇌ DADP + GDP  (cytosol)
   Genes: k141_273_17

28. GMP reductase, EC 1.7.1.7
   GMP + 2 H+ + NADPH → IMP + NADP+ + Ammonium  (cytosol)
   Genes: k141_277_9

29. IMP dehydrogenase, EC 1.1.1.205
   H2O + IMP + NAD+ → H+ + NADH + Xanthosine 5'-phosphate  (cytosol)
   Genes: k141_132_52

30. GMP synthase, EC 6.3.5.2
   ATP + Ammonium + Xanthosine 5'-phosphate → AMP + GMP + 2 H+ + Diphosphate  (cytosol)
   Genes: k141_132_51

31. GMP synthase, EC 6.3.5.2
   ATP + L-Glutamine + H2O + Xanthosine 5'-phosphate → AMP + L-Glutamate + GMP + 2 H+ + Diphosphate  (cytosol)
   Genes: k141_132_51

Genes: k141_233_13, k141_39_27, k141_169_28, k141_95_11, k141_95_10, k141_207_28, k141_227_6, k141_277_78, k141_227_7, k141_257_96, k141_233_181, k141_207_14, k141_180_11, k141_200_3, k141_233_84, k141_132_43, k141_169_27, k141_90_157, k141_273_17, k141_130_127, k141_277_9, k141_132_51, k141_132_52, k141_254_27, k141_273_24, k141_132_42, k141_132_18, k141_268_38, k141_145_24, k141_145_25, k141_277_53, k141_68_55, k141_145_6, k141_254_11, k141_43_2

Subsystem: Purine and Pyrimidine Biosynthesis